One subsystem of Generic genome-scale metabolic model of Homo sapiens (QuantitativeBiology/ai-hackathon-humangem), a genome-scale metabolic model of Homo sapiens: 20 reactions and 41 genes.

1. L-tryptophan,tetrahydrobiopterin:oxygen oxidoreductase(5-hydroxylating), EC 1.14.16.4
   O2 + tetrahydrobiopterin + tryptophan => 4alpha-hydroxytetrahydrobiopterin + 5-hydroxy-L-tryptophan  (cytosol)
   Genes: TPH1 or TPH2

2. 5-Hydroxy-L-tryptophan decarboxy-lyase, EC 4.1.1.28
   5-hydroxy-L-tryptophan + H+ => CO2 + serotonin  (cytosol)
   Genes: DDC
   Evidence: PMID 11513473

3. acetyl-CoA:aralkylamine N-acetyltransferase, EC 2.3.1.87
   acetyl-CoA + serotonin => CoA + H+ + N-acetyl-serotonin  (cytosol)
   Genes: AANAT

4. S-adenosyl-L-homocysteine:N-acetylserotonin O-methyltransferase, EC 2.1.1.4
   N-acetyl-serotonin + SAM => H+ + melatonin + SAH  (cytosol)
   Genes: ASMT

5. melatonin,NADPH-hemoprotein reductase:oxygen oxidoreductase, EC 1.14.14.1
   6-hydroxymelatonin + H+ <=> hydroxide + melatonin  (cytosol)
   Genes: CYP1B1 or CYP1A1 or CYP1A2
   Evidence: PMID 12044950

6. hydroxide to melatonin radical conversion
   hydroxide + melatonin <=> melatonin radical  (cytosol)
   Evidence: PMID 12044950

7. cyclic-3-hydroxymelatonin hydrolysis
   cyclic-3-hydroxymelatonin + H2O <=> hydroxide + melatonin radical  (cytosol)
   Evidence: PMID 12044950

8. melatonin:oxygen 2,3-dioxygenase (indole-decyclizing), EC 1.13.11.52
   melatonin + O2 => formyl-N-acetyl-5-methoxykynurenamine  (cytosol)
   Genes: IDO1 or IDO2
   Evidence: PMID 12044950, 12044950

9. formyl-N-acetyl-5-methoxykynurenamine decarboxylation
   2 formyl-N-acetyl-5-methoxykynurenamine + H2O2 => CO2 + formate + H+ + 2 N-acetyl-5-methoxykynuramine  (cytosol)
   Evidence: PMID 12044950

10. Pictet-Spengler condensation of serotonin with formaldehyde
   formaldehyde + serotonin => 6-hydroxy-1,2,3,4-tetrahydro-beta-carboline + H2O  (cytosol)
   Evidence: PMID 8891913

11. S-Adenosyl-L-methionine:amine N-methyltransferase, EC 2.1.1.49
   SAM + serotonin => H+ + N-methylserotonin + SAH  (cytosol)
   Genes: INMT

12. S-Adenosyl-L-methionine:amine N-methyltransferase, EC 2.1.1.49
   N-methylserotonin + SAM <=> bufotenine + 2 H+ + SAH  (cytosol)
   Genes: INMT

13. 5-hydroxytryptamine:oxygen 2,3-dioxygenase (indole-decyclizing), EC 1.13.11.52
   O2 + serotonin => formyl-5-hydroxykynurenamine  (cytosol)
   Genes: IDO1 or IDO2

14. 5-Hydroxytryptamine:oxygen oxidoreductase(deaminating)(flavin-containing), EC 1.4.3.4
   H2O + O2 + serotonin => 5-hydroxyindoleacetaldehyde + H+ + H2O2 + NH3  (cytosol)
   Genes: MAOB or MAOA

15. 5-Hydroxyindoleacetaldehyde:NAD+ oxidoreductase, EC 1.2.1.3
   5-hydroxyindoleacetaldehyde + H2O + NAD+ => 5-hydroxyindoleacetate + 2 H+ + NADH  (cytosol)
   Genes: ALDH3A2 or ALDH2 or ALDH1B1 or ALDH9A1 or ALDH7A1
   Evidence: PMID 8155713, 8605195

16. S-Adenosyl-L-methionine:N-acetylserotonin O-methyltransferase, EC 2.1.1.4
   5-hydroxyindoleacetate + SAM => 5-methoxyindoleacetate + H+ + SAH  (cytosol)
   Genes: ASMT

17. 5-hydroxyindoleacetaldehyde:oxygen oxidoreductase, EC 1.2.3.1
   5-hydroxyindoleacetaldehyde + H2O + O2 => 5-hydroxyindoleacetate + H+ + H2O2  (cytosol)
   Genes: AOX1
   Evidence: PMID 11569919, 16143537

18. alcohol dehydrogenase (5-hydroxyindoleacetaldehyde), EC 1.1.1.1
   5-hydroxyindoleacetaldehyde + H+ + NADPH <=> 5-hydroxytryptophol + NADP+  (cytosol)
   Genes: ADHFE1 or ADH6 or ADH1A or ADH7 or ADH1B or ADH5 or ADH4 or ADH1C
   Evidence: PMID 10336614, 10336614, 10336614

19. catechol O-methyltransferase (5-hydroxytryptophol), EC 2.1.1.6
   5-hydroxytryptophol + SAM => 5-methoxytryptophol + H+ + SAH  (cytosol)
   Genes: COMT or LRRC51
   Evidence: PMID 7743212, 11821057

20. 6-hydroxymelatonin-sulfate to 6-hydroxymelatonin conversion, EC 2.8.2.-
   6-hydroxymelatonin-sulfate + H+ <=> 6-hydroxymelatonin + sulfite  (cytosol)
   Genes: NDST1 or CHST10 or SULT4A1 or CHST5 or NDST4 or CHST7 or HS2ST1 or CHST9 or SULT1B1 or GAL3ST4 or SULT1C2 or SULT1A3

Subsystem: Serotonin and melatonin biosynthesis